Pathway: Metabolic pathways - Brachyspira pilosicoli B2904 (part 2 of 5)
KEGG pathway bpj01100
Organism: Brachyspira pilosicoli B2904 (Prokaryotes > Bacteria > Spirochaetota > Brachyspira)
The steps and any description are KEGG's general ones. This genome's genes are matched to them by orthology.

[De novo purine biosynthesis, PRPP + glutamine => IMP (module M00048, partly present)]
3. 5'-Phosphoribosylglycinamide <=> 5'-Phosphoribosyl-N-formylglycinamide. 10-Formyltetrahydrofolate + 5'-Phosphoribosylglycinamide <=> Tetrahydrofolate + 5'-Phosphoribosyl-N-formylglycinamide (R04325, EC 2.1.2.2). Catalysed by phosphoribosylglycinamide formyltransferase 1: purN (B2904_orf2666).
4. 5'-Phosphoribosyl-N-formylglycinamide <=> 2-(Formamido)-N1-(5'-phosphoribosyl)acetamidine. ATP + 5'-Phosphoribosyl-N-formylglycinamide + L-Glutamine + H2O <=> ADP + Orthophosphate + 2-(Formamido)-N1-(5'-phosphoribosyl)acetamidine + L-Glutamate (R04463, EC 6.3.5.3). Catalysed by phosphoribosylformylglycinamidine synthase: B2904_orf188.
5. 2-(Formamido)-N1-(5'-phosphoribosyl)acetamidine <=> Aminoimidazole ribotide. ATP + 2-(Formamido)-N1-(5'-phosphoribosyl)acetamidine <=> ADP + Orthophosphate + Aminoimidazole ribotide (R04208, EC 6.3.3.1). Catalysed by phosphoribosylformylglycinamidine cyclo-ligase: purM (B2904_orf2665).
6. Aminoimidazole ribotide <=> 5-Carboxyamino-1-(5-phospho-D-ribosyl)imidazole. Reaction R07404. No gene is listed for this step.
7. 5-Carboxyamino-1-(5-phospho-D-ribosyl)imidazole <=> 1-(5-Phospho-D-ribosyl)-5-amino-4-imidazolecarboxylate (R07405, EC 5.4.99.18). Catalysed by 5-(carboxyamino)imidazole ribonucleotide mutase: purE (B2904_orf193).
8. 1-(5-Phospho-D-ribosyl)-5-amino-4-imidazolecarboxylate <=> 1-(5'-Phosphoribosyl)-5-amino-4-(N-succinocarboxamide)-imidazole. ATP + 1-(5-Phospho-D-ribosyl)-5-amino-4-imidazolecarboxylate + L-Aspartate <=> ADP + Orthophosphate + 1-(5'-Phosphoribosyl)-5-amino-4-(N-succinocarboxamide)-imidazole (R04591, EC 6.3.2.6). Catalysed by phosphoribosylaminoimidazole-succinocarboxamide synthase: purC (B2904_orf208).
9. 1-(5'-Phosphoribosyl)-5-amino-4-(N-succinocarboxamide)-imidazole <=> 1-(5'-Phosphoribosyl)-5-amino-4-imidazolecarboxamide. 1-(5'-Phosphoribosyl)-5-amino-4-(N-succinocarboxamide)-imidazole <=> Fumarate + 1-(5'-Phosphoribosyl)-5-amino-4-imidazolecarboxamide (R04559, EC 4.3.2.2). Catalysed by adenylosuccinate lyase: purB (B2904_orf100).
10. 1-(5'-Phosphoribosyl)-5-amino-4-imidazolecarboxamide <=> 1-(5'-Phosphoribosyl)-5-formamido-4-imidazolecarboxamide. 10-Formyltetrahydrofolate + 1-(5'-Phosphoribosyl)-5-amino-4-imidazolecarboxamide <=> Tetrahydrofolate + 1-(5'-Phosphoribosyl)-5-formamido-4-imidazolecarboxamide (R04560, EC 2.1.2.3). Catalysed by phosphoribosylaminoimidazolecarboxamide formyltransferase / IMP cyclohydrolase: pur9 (B2904_orf2588).
11. 1-(5'-Phosphoribosyl)-5-formamido-4-imidazolecarboxamide <=> IMP. IMP + H2O <=> 1-(5'-Phosphoribosyl)-5-formamido-4-imidazolecarboxamide (R01127, EC 3.5.4.10). Catalysed by phosphoribosylaminoimidazolecarboxamide formyltransferase / IMP cyclohydrolase: pur9.

[Valine/isoleucine biosynthesis, pyruvate => valine / 2-oxobutanoate => isoleucine (module M00019, partly present)]
1. Pyruvate <=> (S)-2-Acetolactate. (S)-2-Acetolactate + CO2 <=> 2 Pyruvate (R00226, EC 2.2.1.6). Catalysed by acetolactate synthase I/II/III large subunit: B2904_orf1487; acetolactate synthase I/III small subunit: B2904_orf1486.
2. (S)-2-Acetolactate <=> 3-Hydroxy-3-methyl-2-oxobutanoic acid (R05071, EC 1.1.1.86). Catalysed by ketol-acid reductoisomerase: B2904_orf1485.
3. 3-Hydroxy-3-methyl-2-oxobutanoic acid => (R)-2,3-Dihydroxy-3-methylbutanoate. (R)-2,3-Dihydroxy-3-methylbutanoate + NADP+ <=> 3-Hydroxy-3-methyl-2-oxobutanoic acid + NADPH + H+ (R04440, EC 1.1.1.86). Catalysed by ketol-acid reductoisomerase: B2904_orf1485.
  Alternative to steps 2-3: (S)-2-Acetolactate => (R)-2,3-Dihydroxy-3-methylbutanoate. (R)-2,3-Dihydroxy-3-methylbutanoate + NADP+ <=> (S)-2-Acetolactate + NADPH + H+ (R04439, EC 1.1.1.86). Catalysed by ketol-acid reductoisomerase: B2904_orf1485.
4. (R)-2,3-Dihydroxy-3-methylbutanoate <=> 3-Methyl-2-oxobutanoic acid. (R)-2,3-Dihydroxy-3-methylbutanoate <=> 3-Methyl-2-oxobutanoic acid + H2O (R04441, EC 4.2.1.9). Catalysed by dihydroxy-acid dehydratase: B2904_orf876.
5. 3-Methyl-2-oxobutanoic acid <=> L-Valine. Reaction R01214. No gene is listed for this step.
6. New starting compound: 2-Oxobutanoate <=> (S)-2-Aceto-2-hydroxybutanoate. Pyruvate + 2-Oxobutanoate <=> (S)-2-Aceto-2-hydroxybutanoate + CO2 (R08648, EC 2.2.1.6). Catalysed by acetolactate synthase I/II/III large subunit: B2904_orf1487; acetolactate synthase I/III small subunit: B2904_orf1486.
7. (S)-2-Aceto-2-hydroxybutanoate <=> (R)-3-Hydroxy-3-methyl-2-oxopentanoate (R05069, EC 1.1.1.86). Catalysed by ketol-acid reductoisomerase: B2904_orf1485.
8. (R)-3-Hydroxy-3-methyl-2-oxopentanoate => (R)-2,3-Dihydroxy-3-methylpentanoate. (R)-2,3-Dihydroxy-3-methylpentanoate + NADP+ <=> (R)-3-Hydroxy-3-methyl-2-oxopentanoate + NADPH + H+ (R05068, EC 1.1.1.86). Catalysed by ketol-acid reductoisomerase: B2904_orf1485.
9. (R)-2,3-Dihydroxy-3-methylpentanoate <=> (S)-3-Methyl-2-oxopentanoic acid. (R)-2,3-Dihydroxy-3-methylpentanoate <=> (S)-3-Methyl-2-oxopentanoic acid + H2O (R05070, EC 4.2.1.9). Catalysed by dihydroxy-acid dehydratase: B2904_orf876.
10. (S)-3-Methyl-2-oxopentanoic acid <=> L-Isoleucine. Reaction R02199. No gene is listed for this step.

[Lysine biosynthesis, acetyl-DAP pathway, aspartate => lysine (module M00525, partly present)]
1. L-Aspartate <=> 4-Phospho-L-aspartate. Reaction R00480 (B2904_orf422), as in step 1 of module M00018.
2. 4-Phospho-L-aspartate <=> L-Aspartate 4-semialdehyde. Reaction R02291 (asd), as in step 2 of module M00018.
3. L-Aspartate 4-semialdehyde <=> (2S,4S)-4-Hydroxy-2,3,4,5-tetrahydrodipicolinate. L-Aspartate 4-semialdehyde + Pyruvate <=> (2S,4S)-4-Hydroxy-2,3,4,5-tetrahydrodipicolinate + H2O (R10147, EC 4.3.3.7). Catalysed by 4-hydroxy-tetrahydrodipicolinate synthase: B2904_orf1341.
4. (2S,4S)-4-Hydroxy-2,3,4,5-tetrahydrodipicolinate <=> 2,3,4,5-Tetrahydrodipicolinate. 2,3,4,5-Tetrahydrodipicolinate + NAD+ + H2O <=> (2S,4S)-4-Hydroxy-2,3,4,5-tetrahydrodipicolinate + NADH + H+ (R04198, EC 1.17.1.8). Catalysed by 4-hydroxy-tetrahydrodipicolinate reductase: B2904_orf1340. Alternatively: 2,3,4,5-Tetrahydrodipicolinate + NADP+ + H2O <=> (2S,4S)-4-Hydroxy-2,3,4,5-tetrahydrodipicolinate + NADPH + H+ (R04199, EC 1.17.1.8). Catalysed by 4-hydroxy-tetrahydrodipicolinate reductase: B2904_orf1340.
5. 2,3,4,5-Tetrahydrodipicolinate <=> N-Acetyl-L-2-amino-6-oxopimelate. 2,3,4,5-Tetrahydrodipicolinate + Acetyl-CoA + H2O <=> N-Acetyl-L-2-amino-6-oxopimelate + CoA (R04364, EC 2.3.1.89). Catalysed by tetrahydrodipicolinate N-acetyltransferase: B2904_orf499.
6. N-Acetyl-L-2-amino-6-oxopimelate <=> N6-Acetyl-LL-2,6-diaminoheptanedioate. N6-Acetyl-LL-2,6-diaminoheptanedioate + 2-Oxoglutarate <=> N-Acetyl-L-2-amino-6-oxopimelate + L-Glutamate (R04467, EC 2.6.1.-). Catalysed by aminotransferase: B2904_orf394.
7. N6-Acetyl-LL-2,6-diaminoheptanedioate <=> LL-2,6-Diaminoheptanedioate. Reaction R02733. No gene is listed for this step.
8. LL-2,6-Diaminoheptanedioate <=> meso-2,6-Diaminoheptanedioate (R02735, EC 5.1.1.7). Catalysed by diaminopimelate epimerase: B2904_orf1517.
9. meso-2,6-Diaminoheptanedioate <=> L-Lysine. meso-2,6-Diaminoheptanedioate <=> L-Lysine + CO2 (R00451, EC 4.1.1.20). Catalysed by diaminopimelate decarboxylase: B2904_orf1440.

[Citrate cycle (TCA cycle, Krebs cycle) (module M00009, partly present)]
1. Acetyl-CoA + Oxaloacetate <=> Citrate. Reaction R00351 (B2904_orf1034), as in step 1 of module M00010.
2. Citrate <=> Isocitrate. Reaction R01325 (B2904_orf1032), as in step 2 of module M00010. Then: Reaction R01900 (B2904_orf1032), as in step 2 of module M00010. Alternatively: Reaction R01324 (B2904_orf1032), as in step 2 of module M00010.
3. Isocitrate <=> 2-Oxoglutarate. Reaction R01899 (B2904_orf1033), as in step 3 of module M00010. Then: Reaction R00268 (B2904_orf1033), as in step 3 of module M00010. Alternatively: Reaction R00267 (B2904_orf1033), as in step 3 of module M00010.
4. 2-Oxoglutarate + Enzyme N6-(lipoyl)lysine => [Dihydrolipoyllysine-residue succinyltransferase] S-succinyldihydrolipoyllysine. Reaction R00621 then R03316 or R01700. No gene is listed for this step.
5. [Dihydrolipoyllysine-residue succinyltransferase] S-succinyldihydrolipoyllysine => Succinyl-CoA + Enzyme N6-(dihydrolipoyl)lysine. Reaction R02570. No gene is listed for this step.
6. Enzyme N6-(dihydrolipoyl)lysine <=> Enzyme N6-(lipoyl)lysine. Reaction R07618. No gene is listed for this step.
  Alternative to steps 4-5: 2-Oxoglutarate <=> Succinyl-CoA. 2 Reduced ferredoxin + Succinyl-CoA + CO2 + 2 H+ <=> 2 Oxidized ferredoxin + 2-Oxoglutarate + CoA (R01197, EC 1.2.7.11, 1.2.7.3). Catalysed by 2-oxoglutarate/2-oxoacid ferredoxin oxidoreductase subunit alpha: B2904_orf2456; 2-oxoglutarate/2-oxoacid ferredoxin oxidoreductase subunit beta: B2904_orf2455; 2-oxoglutarate ferredoxin oxidoreductase subunit delta: B2904_orf2457; 2-oxoglutarate ferredoxin oxidoreductase subunit gamma: B2904_orf2454.
7. Succinyl-CoA <=> Succinate. Reaction R00405 or R00432 or R00727 or R10343. No gene is listed for this step.
8. Succinate <=> Fumarate. Reaction R02164. No gene is listed for this step.
9. Fumarate <=> (S)-Malate. (S)-Malate <=> Fumarate + H2O (R01082, EC 4.2.1.2). Catalysed by fumarate hydratase subunit alpha: fumA (B2904_orf51); fumarate hydratase subunit beta: fumA (B2904_orf52).
10. (S)-Malate <=> Oxaloacetate. Reaction R00342 or R00361. No gene is listed for this step.

[Riboflavin biosynthesis, plants and bacteria, GTP => riboflavin/FMN/FAD (module M00125, partly present)]
1. GTP <=> 2,5-Diamino-6-(5-phospho-D-ribosylamino)pyrimidin-4(3H)-one. GTP + 4 H2O <=> Formate + 2,5-Diamino-6-(5-phospho-D-ribosylamino)pyrimidin-4(3H)-one + 2 Orthophosphate (R00425, EC 3.5.4.25). Catalysed by 3,4-dihydroxy 2-butanone 4-phosphate synthase / GTP cyclohydrolase II: ribAB (B2904_orf2511).
2. 2,5-Diamino-6-(5-phospho-D-ribosylamino)pyrimidin-4(3H)-one <=> 5-Amino-6-(5'-phosphoribosylamino)uracil. 2,5-Diamino-6-(5-phospho-D-ribosylamino)pyrimidin-4(3H)-one + H2O <=> 5-Amino-6-(5'-phosphoribosylamino)uracil + Ammonia (R03459, EC 3.5.4.26). Catalysed by diaminohydroxyphosphoribosylaminopyrimidine deaminase / 5-amino-6-(5-phosphoribosylamino)uracil reductase: B2904_orf2513.
3. 5-Amino-6-(5'-phosphoribosylamino)uracil <=> 5-Amino-6-(5'-phospho-D-ribitylamino)uracil. 5-Amino-6-(5'-phospho-D-ribitylamino)uracil + NADP+ <=> 5-Amino-6-(5'-phosphoribosylamino)uracil + NADPH + H+ (R03458, EC 1.1.1.193). Catalysed by diaminohydroxyphosphoribosylaminopyrimidine deaminase / 5-amino-6-(5-phosphoribosylamino)uracil reductase: B2904_orf2513.
4. 5-Amino-6-(5'-phospho-D-ribitylamino)uracil <=> 5-Amino-6-(1-D-ribitylamino)uracil. Reaction R07280. No gene is listed for this step.
5. New starting compound: D-Ribulose 5-phosphate <=> L-3,4-Dihydroxybutan-2-one 4-phosphate. D-Ribulose 5-phosphate <=> L-3,4-Dihydroxybutan-2-one 4-phosphate + Formate (R07281, EC 4.1.99.12). Catalysed by 3,4-dihydroxy 2-butanone 4-phosphate synthase / GTP cyclohydrolase II: ribAB.
6. 5-Amino-6-(1-D-ribitylamino)uracil + L-3,4-Dihydroxybutan-2-one 4-phosphate <=> 6,7-Dimethyl-8-(D-ribityl)lumazine. 5-Amino-6-(1-D-ribitylamino)uracil + L-3,4-Dihydroxybutan-2-one 4-phosphate <=> 6,7-Dimethyl-8-(D-ribityl)lumazine + 2 H2O + Orthophosphate (R04457, EC 2.5.1.78). Catalysed by 6,7-dimethyl-8-ribityllumazine synthase: risB (B2904_orf2510).
7. 6,7-Dimethyl-8-(D-ribityl)lumazine <=> Riboflavin. 2 6,7-Dimethyl-8-(D-ribityl)lumazine <=> Riboflavin + 5-Amino-6-(1-D-ribitylamino)uracil (R00066, EC 2.5.1.9). Catalysed by riboflavin synthase: B2904_orf2512.
8. Riboflavin <=> FMN. ATP + Riboflavin <=> ADP + FMN (R00549, EC 2.7.1.26). Catalysed by riboflavin kinase / FMN adenylyltransferase: ribF (B2904_orf2345).
9. FMN <=> FAD. ATP + FMN <=> Diphosphate + FAD (R00161, EC 2.7.7.2). Catalysed by riboflavin kinase / FMN adenylyltransferase: ribF.

[Methionine biosynthesis, aspartate => homoserine => methionine (module M00017, partly present)]
1. L-Aspartate <=> 4-Phospho-L-aspartate. Reaction R00480 (B2904_orf422), as in step 1 of module M00018.
2. 4-Phospho-L-aspartate <=> L-Aspartate 4-semialdehyde. Reaction R02291 (asd), as in step 2 of module M00018.
3. L-Aspartate 4-semialdehyde <=> L-Homoserine. Reaction R01773 (B2904_orf1345), as in step 3 of module M00018. Alternatively: Reaction R01775 (B2904_orf1345), as in step 3 of module M00018.
4. L-Homoserine <=> O-Succinyl-L-homoserine. Succinyl-CoA + L-Homoserine <=> CoA + O-Succinyl-L-homoserine (R01777, EC 2.3.1.46). Catalysed by homoserine O-acetyltransferase/O-succinyltransferase: B2904_orf2283.
5. O-Succinyl-L-homoserine <=> L-Cystathionine. Reaction R03260. No gene is listed for this step.
6. From the product of step 3: L-Homoserine <=> O-Phospho-L-homoserine. Reaction R01771 (B2904_orf1560), as in step 4 of module M00018.
7. O-Phospho-L-homoserine <=> L-Cystathionine. Reaction R13363. No gene is listed for this step.
8. L-Cystathionine <=> L-Homocysteine. L-Cystathionine + H2O <=> L-Homocysteine + Ammonia + Pyruvate (R01286, EC 4.4.1.13). Catalysed by cysteine-S-conjugate beta-lyase: B2904_orf860, B2904_orf953.
9. L-Homocysteine <=> L-Methionine. 5-Methyltetrahydrofolate + L-Homocysteine <=> Tetrahydrofolate + L-Methionine (R00946, EC 2.1.1.13). Catalysed by 5-methyltetrahydrofolate--homocysteine methyltransferase: metH (B2904_orf1014), metH (B2904_orf1015).

[KDO2-lipid A biosynthesis, Raetz pathway, LpxL-LpxM type (module M00060, partly present)]
1. UDP-N-acetyl-alpha-D-glucosamine <=> UDP-3-O-(3-hydroxytetradecanoyl)-N-acetylglucosamine. (3R)-3-Hydroxytetradecanoyl-[acyl-carrier protein] + UDP-N-acetyl-alpha-D-glucosamine <=> Acyl-carrier protein + UDP-3-O-(3-hydroxytetradecanoyl)-N-acetylglucosamine (R04567, EC 2.3.1.129). Catalysed by UDP-N-acetylglucosamine acyltransferase: lpxA (B2904_orf2157).
2. UDP-3-O-(3-hydroxytetradecanoyl)-N-acetylglucosamine <=> UDP-3-O-(3-hydroxytetradecanoyl)-D-glucosamine. UDP-3-O-(3-hydroxytetradecanoyl)-N-acetylglucosamine + H2O <=> UDP-3-O-(3-hydroxytetradecanoyl)-D-glucosamine + Acetate (R04587, EC 3.5.1.108). Catalysed by UDP-3-O-[3-hydroxymyristoyl] N-acetylglucosamine deacetylase: lpxC (B2904_orf731).
3. UDP-3-O-(3-hydroxytetradecanoyl)-D-glucosamine <=> UDP-2,3-bis(3-hydroxytetradecanoyl)glucosamine. UDP-3-O-(3-hydroxytetradecanoyl)-D-glucosamine + (3R)-3-Hydroxytetradecanoyl-[acyl-carrier protein] <=> UDP-2,3-bis(3-hydroxytetradecanoyl)glucosamine + Acyl-carrier protein (R04550, EC 2.3.1.191). Catalysed by UDP-3-O-[3-hydroxymyristoyl] glucosamine N-acyltransferase: B2904_orf2385.
4. UDP-2,3-bis(3-hydroxytetradecanoyl)glucosamine <=> Lipid X. Reaction R04549. No gene is listed for this step.
5. UDP-2,3-bis(3-hydroxytetradecanoyl)glucosamine + Lipid X <=> Lipid A disaccharide. UDP-2,3-bis(3-hydroxytetradecanoyl)glucosamine + Lipid X <=> UDP + Lipid A disaccharide (R04606, EC 2.4.1.182). Catalysed by lipid-A-disaccharide synthase: B2904_orf2156.
6. Lipid A disaccharide <=> 2,3,2'3'-Tetrakis(3-hydroxytetradecanoyl)-D-glucosaminyl-1,6-beta-D-glucosamine 1,4'-bisphosphate. Reaction R04657. No gene is listed for this step.
7. 2,3,2'3'-Tetrakis(3-hydroxytetradecanoyl)-D-glucosaminyl-1,6-beta-D-glucosamine 1,4'-bisphosphate <=> 3-Deoxy-D-manno-octulosonyl-lipid IV(A). 2,3,2'3'-Tetrakis(3-hydroxytetradecanoyl)-D-glucosaminyl-1,6-beta-D-glucosamine 1,4'-bisphosphate + CMP-3-deoxy-D-manno-octulosonate <=> 3-Deoxy-D-manno-octulosonyl-lipid IV(A) + CMP (R04658, EC 2.4.99.12). Catalysed by 3-deoxy-D-manno-octulosonic-acid transferase: B2904_orf2059.
8. 3-Deoxy-D-manno-octulosonyl-lipid IV(A) <=> KDO2-lipid IVA. 3-Deoxy-D-manno-octulosonyl-lipid IV(A) + CMP-3-deoxy-D-manno-octulosonate <=> KDO2-lipid IVA + CMP (R05074, EC 2.4.99.13). Catalysed by 3-deoxy-D-manno-octulosonic-acid transferase: B2904_orf2059.
9. KDO2-lipid IVA <=> Lauroyl-KDO2-lipid IV(A). Dodecanoyl-[acyl-carrier protein] + KDO2-lipid IVA <=> Lauroyl-KDO2-lipid IV(A) + Acyl-carrier protein (R05146, EC 2.3.1.241). Catalysed by Kdo2-lipid IVA lauroyltransferase/acyltransferase: B2904_orf541.
10. Lauroyl-KDO2-lipid IV(A) <=> KDO2-lipid A. Reaction R05075. No gene is listed for this step.

[C5 isoprenoid biosynthesis, non-mevalonate pathway (module M00096, partly present)]
1. D-Glyceraldehyde 3-phosphate + Pyruvate <=> 1-Deoxy-D-xylulose 5-phosphate. Pyruvate + D-Glyceraldehyde 3-phosphate <=> 1-Deoxy-D-xylulose 5-phosphate + CO2 (R05636, EC 2.2.1.7). Catalysed by 1-deoxy-D-xylulose-5-phosphate synthase: B2904_orf1344.
2. 1-Deoxy-D-xylulose 5-phosphate <=> 2-C-Methyl-D-erythritol 4-phosphate. 2-C-Methyl-D-erythritol 4-phosphate + NADP+ <=> 1-Deoxy-D-xylulose 5-phosphate + NADPH + H+ (R05688, EC 1.1.1.267). Catalysed by 1-deoxy-D-xylulose-5-phosphate reductoisomerase: B2904_orf1063.
3. 2-C-Methyl-D-erythritol 4-phosphate <=> 4-(Cytidine 5'-diphospho)-2-C-methyl-D-erythritol. 2-C-Methyl-D-erythritol 4-phosphate + CTP <=> 4-(Cytidine 5'-diphospho)-2-C-methyl-D-erythritol + Diphosphate (R05633, EC 2.7.7.60). Catalysed by 2-C-methyl-D-erythritol 4-phosphate cytidylyltransferase: B2904_orf2633.
4. 4-(Cytidine 5'-diphospho)-2-C-methyl-D-erythritol <=> 2-Phospho-4-(cytidine 5'-diphospho)-2-C-methyl-D-erythritol. 4-(Cytidine 5'-diphospho)-2-C-methyl-D-erythritol + ATP <=> 2-Phospho-4-(cytidine 5'-diphospho)-2-C-methyl-D-erythritol + ADP (R05634, EC 2.7.1.148). Catalysed by 4-diphosphocytidyl-2-C-methyl-D-erythritol kinase: B2904_orf2521.
5. 2-Phospho-4-(cytidine 5'-diphospho)-2-C-methyl-D-erythritol <=> 2-C-Methyl-D-erythritol 2,4-cyclodiphosphate. 2-Phospho-4-(cytidine 5'-diphospho)-2-C-methyl-D-erythritol <=> 2-C-Methyl-D-erythritol 2,4-cyclodiphosphate + CMP (R05637, EC 4.6.1.12). Catalysed by 2-C-methyl-D-erythritol 2,4-cyclodiphosphate synthase: B2904_orf632.
6. 2-C-Methyl-D-erythritol 2,4-cyclodiphosphate <=> 1-Hydroxy-2-methyl-2-butenyl 4-diphosphate. 2-C-Methyl-D-erythritol 2,4-cyclodiphosphate + 2 Reduced ferredoxin <=> 1-Hydroxy-2-methyl-2-butenyl 4-diphosphate + H2O + 2 Oxidized ferredoxin (R08689, EC 1.17.7.1). Catalysed by (E)-4-hydroxy-3-methylbut-2-enyl-diphosphate synthase: B2904_orf301. Alternatively: 1-Hydroxy-2-methyl-2-butenyl 4-diphosphate + H2O + Oxidized flavodoxin <=> 2-C-Methyl-D-erythritol 2,4-cyclodiphosphate + Reduced flavodoxin (R10859, EC 1.17.7.3). Catalysed by (E)-4-hydroxy-3-methylbut-2-enyl-diphosphate synthase: B2904_orf301.
7. 1-Hydroxy-2-methyl-2-butenyl 4-diphosphate <=> Isopentenyl diphosphate. Reaction R05884. No gene is listed for this step.
8. Isopentenyl diphosphate <=> Dimethylallyl diphosphate. Reaction R01123. No gene is listed for this step.

[Shikimate pathway, phosphoenolpyruvate + erythrose-4P => chorismate (module M00022, partly present)]
1. Phosphoenolpyruvate + D-Erythrose 4-phosphate <=> 2-Dehydro-3-deoxy-D-arabino-heptonate 7-phosphate. Phosphoenolpyruvate + D-Erythrose 4-phosphate + H2O <=> 2-Dehydro-3-deoxy-D-arabino-heptonate 7-phosphate + Orthophosphate (R01826, EC 2.5.1.54). Catalysed by 3-deoxy-7-phosphoheptulonate synthase: B2904_orf2410, aroF (B2904_orf544).
2. 2-Dehydro-3-deoxy-D-arabino-heptonate 7-phosphate <=> 3-Dehydroquinate. 2-Dehydro-3-deoxy-D-arabino-heptonate 7-phosphate <=> 3-Dehydroquinate + Orthophosphate (R03083, EC 4.2.3.4). Catalysed by 3-dehydroquinate synthase: B2904_orf2355.
3. 3-Dehydroquinate <=> 3-Dehydroshikimate. 3-Dehydroquinate <=> 3-Dehydroshikimate + H2O (R03084, EC 4.2.1.10). Catalysed by 3-dehydroquinate dehydratase I: B2904_orf2611.
4. 3-Dehydroshikimate <=> Shikimate. Reaction R02413. No gene is listed for this step.
5. Shikimate <=> Shikimate 3-phosphate. ATP + Shikimate <=> ADP + Shikimate 3-phosphate (R02412, EC 2.7.1.71). Catalysed by shikimate kinase: B2904_orf273.
6. Shikimate 3-phosphate <=> 5-O-(1-Carboxyvinyl)-3-phosphoshikimate. Phosphoenolpyruvate + Shikimate 3-phosphate <=> Orthophosphate + 5-O-(1-Carboxyvinyl)-3-phosphoshikimate (R03460, EC 2.5.1.19). Catalysed by 3-phosphoshikimate 1-carboxyvinyltransferase: B2904_orf1138.
7. 5-O-(1-Carboxyvinyl)-3-phosphoshikimate <=> Chorismate. 5-O-(1-Carboxyvinyl)-3-phosphoshikimate <=> Chorismate + Orthophosphate (R01714, EC 4.2.3.5). Catalysed by chorismate synthase: aroC (B2904_orf590).

[Pimeloyl-ACP biosynthesis, BioC-BioH pathway, malonyl-ACP => pimeloyl-ACP (module M00572, partly present)]
1. Malonyl-[acyl-carrier protein] <=> Malonyl-[acp] methyl ester. Reaction R09543. No gene is listed for this step.
2. Malonyl-[acp] methyl ester <=> 3-Ketoglutaryl-[acp] methyl ester. Malonyl-[acp] methyl ester + Malonyl-[acyl-carrier protein] <=> 3-Ketoglutaryl-[acp] methyl ester + CO2 + Acyl-carrier protein (R10115, EC 2.3.1.179). Catalysed by 3-oxoacyl-[acyl-carrier-protein] synthase II: B2904_orf840.
3. 3-Ketoglutaryl-[acp] methyl ester <=> 3-Hydroxyglutaryl-[acp] methyl ester. 3-Ketoglutaryl-[acp] methyl ester + NADPH + H+ <=> 3-Hydroxyglutaryl-[acp] methyl ester + NADP+ (R10116, EC 1.1.1.100). Catalysed by 3-oxoacyl-[acyl-carrier protein] reductase: B2904_orf838.
4. 3-Hydroxyglutaryl-[acp] methyl ester <=> Enoylglutaryl-[acp] methyl ester. 3-Hydroxyglutaryl-[acp] methyl ester <=> Enoylglutaryl-[acp] methyl ester + H2O (R10117, EC 4.2.1.59). Catalysed by 3-hydroxyacyl-[acyl-carrier-protein] dehydratase: B2904_orf2158.
5. Enoylglutaryl-[acp] methyl ester <=> Glutaryl-[acp] methyl ester. Reaction R10118. No gene is listed for this step.
6. Glutaryl-[acp] methyl ester <=> 3-Ketopimeloyl-[acp] methyl ester. Glutaryl-[acp] methyl ester + Malonyl-[acyl-carrier protein] <=> 3-Ketopimeloyl-[acp] methyl ester + CO2 + Acyl-carrier protein (R10119, EC 2.3.1.179). Catalysed by 3-oxoacyl-[acyl-carrier-protein] synthase II: B2904_orf840.
7. 3-Ketopimeloyl-[acp] methyl ester <=> 3-Hydroxypimeloyl-[acp] methyl ester. 3-Ketopimeloyl-[acp] methyl ester + NADPH + H+ <=> 3-Hydroxypimeloyl-[acp] methyl ester + NADP+ (R10120, EC 1.1.1.100). Catalysed by 3-oxoacyl-[acyl-carrier protein] reductase: B2904_orf838.
8. 3-Hydroxypimeloyl-[acp] methyl ester <=> Enoylpimeloyl-[acp] methyl ester. 3-Hydroxypimeloyl-[acp] methyl ester <=> Enoylpimeloyl-[acp] methyl ester + H2O (R10121, EC 4.2.1.59). Catalysed by 3-hydroxyacyl-[acyl-carrier-protein] dehydratase: B2904_orf2158.
9. Enoylpimeloyl-[acp] methyl ester <=> Pimeloyl-[acyl-carrier protein] methyl ester. Reaction R10122. No gene is listed for this step.
10. Pimeloyl-[acyl-carrier protein] methyl ester <=> Pimeloyl-[acyl-carrier protein]. Reaction R09725. No gene is listed for this step.

[Arginine biosynthesis, glutamate => acetylcitrulline => arginine (module M00845, partly present)]
1. L-Glutamate <=> N-Acetyl-L-glutamate. Reaction R00259 (argJ), as in step 1 of module M00028.
2. N-Acetyl-L-glutamate <=> N-Acetyl-L-glutamate 5-phosphate. Reaction R02649 (argB), as in step 2 of module M00028.
3. N-Acetyl-L-glutamate 5-phosphate <=> N-Acetyl-L-glutamate 5-semialdehyde. Reaction R03443 (argC), as in step 3 of module M00028.
4. N-Acetyl-L-glutamate 5-semialdehyde <=> N-Acetylornithine. Reaction R02283 (argD), as in step 4 of module M00028.
5. N-Acetylornithine + Carbamoyl phosphate <=> N-Acetyl-L-citrulline. Carbamoyl phosphate + N-Acetylornithine <=> Orthophosphate + N-Acetyl-L-citrulline (R07245, EC 2.1.3.9). Catalysed by N-acetylornithine carbamoyltransferase: B2904_orf2101.
6. N-Acetyl-L-citrulline <=> L-Citrulline. N-Acetyl-L-citrulline + H2O <=> Acetate + L-Citrulline (R09107, EC 3.5.1.16). Catalysed by acetylornithine deacetylase: B2904_orf2395.
7. L-Citrulline + L-Aspartate <=> N-(L-Arginino)succinate. Reaction R01954. No gene is listed for this step.
8. N-(L-Arginino)succinate <=> L-Arginine + Fumarate. Reaction R01086. No gene is listed for this step.

[UDP-MurNAc biosynthesis, Fru-6P => UDP-MurNAc (module M00995, partly present)]
1. D-Fructose 6-phosphate <=> D-Glucosamine 6-phosphate. L-Glutamine + D-Fructose 6-phosphate <=> L-Glutamate + D-Glucosamine 6-phosphate (R00768, EC 2.6.1.16). Catalysed by glutamine---fructose-6-phosphate transaminase (isomerizing): B2904_orf1545, B2904_orf1546.
2. D-Glucosamine 6-phosphate <=> alpha-D-Glucosamine 1-phosphate. Reaction R02060. No gene is listed for this step.
3. alpha-D-Glucosamine 1-phosphate <=> N-Acetyl-alpha-D-glucosamine 1-phosphate. Acetyl-CoA + alpha-D-Glucosamine 1-phosphate <=> CoA + N-Acetyl-alpha-D-glucosamine 1-phosphate (R05332, EC 2.3.1.157). Catalysed by bifunctional UDP-N-acetylglucosamine pyrophosphorylase / glucosamine-1-phosphate N-acetyltransferase: glmU (B2904_orf1012).
4. N-Acetyl-alpha-D-glucosamine 1-phosphate <=> UDP-N-acetyl-alpha-D-glucosamine. UTP + N-Acetyl-alpha-D-glucosamine 1-phosphate <=> Diphosphate + UDP-N-acetyl-alpha-D-glucosamine (R00416, EC 2.7.7.23). Catalysed by bifunctional UDP-N-acetylglucosamine pyrophosphorylase / glucosamine-1-phosphate N-acetyltransferase: glmU.
5. UDP-N-acetyl-alpha-D-glucosamine <=> UDP-N-acetyl-3-(1-carboxyvinyl)-D-glucosamine. Phosphoenolpyruvate + UDP-N-acetyl-alpha-D-glucosamine <=> UDP-N-acetyl-3-(1-carboxyvinyl)-D-glucosamine + Orthophosphate (R00660, EC 2.5.1.7). Catalysed by UDP-N-acetylglucosamine 1-carboxyvinyltransferase: B2904_orf57.
6. UDP-N-acetyl-3-(1-carboxyvinyl)-D-glucosamine <=> UDP-N-acetylmuramate. UDP-N-acetylmuramate + NAD+ <=> UDP-N-acetyl-3-(1-carboxyvinyl)-D-glucosamine + NADH + H+ (R03191, EC 1.3.1.98). Catalysed by UDP-N-acetylmuramate dehydrogenase: B2904_orf1048, murB (B2904_orf2134). Alternatively: UDP-N-acetylmuramate + NADP+ <=> UDP-N-acetyl-3-(1-carboxyvinyl)-D-glucosamine + NADPH + H+ (R03192, EC 1.3.1.98). Catalysed by UDP-N-acetylmuramate dehydrogenase: B2904_orf1048, murB.

[Guanine ribonucleotide biosynthesis, IMP => GDP,GTP (module M00050, partly present)]
1. IMP <=> Xanthosine 5'-phosphate. IMP + NAD+ + H2O <=> Xanthosine 5'-phosphate + NADH + H+ (R01130, EC 1.1.1.205). Catalysed by IMP dehydrogenase: guaB (B2904_orf986).
2. Xanthosine 5'-phosphate <=> GMP. ATP + Xanthosine 5'-phosphate + Ammonia <=> AMP + Diphosphate + GMP (R01230, EC 6.3.5.2). Catalysed by GMP synthase (glutamine-hydrolysing): B2904_orf1151. Alternatively: ATP + Xanthosine 5'-phosphate + L-Glutamine + H2O <=> AMP + Diphosphate + GMP + L-Glutamate (R01231, EC 6.3.5.2). Catalysed by GMP synthase (glutamine-hydrolysing): B2904_orf1151.
3. GMP <=> GDP. ATP + GMP <=> ADP + GDP (R00332, EC 2.7.4.8). Catalysed by guanylate kinase: B2904_orf1210.
4. GDP <=> GTP. Reaction R00330. No gene is listed for this step.

[Deoxyribonucleotide biosynthesis, ADP/GDP/CDP/UDP => dATP/dGTP/dCTP/dUTP (module M00053, partly present)]
1. ADP <=> dADP. dADP + Thioredoxin disulfide + H2O <=> Thioredoxin + ADP (R02017, EC 1.17.4.1). Catalysed by ribonucleoside-diphosphate reductase alpha chain: nrdA (B2904_orf872); ribonucleoside-diphosphate reductase beta chain: B2904_orf874.
2. dADP <=> dATP. Reaction R01137. No gene is listed for this step.
3. New starting compound: GDP <=> dGDP. dGDP + Thioredoxin disulfide + H2O <=> GDP + Thioredoxin (R02019, EC 1.17.4.1). Catalysed by ribonucleoside-diphosphate reductase alpha chain: nrdA; ribonucleoside-diphosphate reductase beta chain: B2904_orf874.
4. dGDP <=> dGTP. Reaction R01857. No gene is listed for this step.
5. New starting compound: CDP <=> dCDP. dCDP + Thioredoxin disulfide + H2O <=> Thioredoxin + CDP (R02024, EC 1.17.4.1). Catalysed by ribonucleoside-diphosphate reductase alpha chain: nrdA; ribonucleoside-diphosphate reductase beta chain: B2904_orf874.
6. dCDP <=> dCTP. Reaction R02326. No gene is listed for this step.
7. New starting compound: UDP <=> dUDP. dUDP + Thioredoxin disulfide + H2O <=> Thioredoxin + UDP (R02018, EC 1.17.4.1). Catalysed by ribonucleoside-diphosphate reductase alpha chain: nrdA; ribonucleoside-diphosphate reductase beta chain: B2904_orf874.
8. dUDP <=> dUTP. Reaction R02331. No gene is listed for this step.

[Molybdenum cofactor biosynthesis, GTP => molybdenum cofactor (module M00880, partly present)]
1. GTP <=> (8S)-3',8-Cyclo-7,8-dihydroguanosine 5'-triphosphate. GTP + S-Adenosyl-L-methionine + Reduced acceptor <=> (8S)-3',8-Cyclo-7,8-dihydroguanosine 5'-triphosphate + 5'-Deoxyadenosine + L-Methionine + Acceptor (R09394, EC 4.1.99.22). Catalysed by GTP 3',8-cyclase: moaA (B2904_orf1451).
2. (8S)-3',8-Cyclo-7,8-dihydroguanosine 5'-triphosphate <=> Precursor Z. (8S)-3',8-Cyclo-7,8-dihydroguanosine 5'-triphosphate + H2O <=> Precursor Z + Diphosphate (R11372, EC 4.6.1.17). Catalysed by cyclic pyranopterin monophosphate synthase: moaC (B2904_orf1450).
3. Precursor Z <=> Molybdopterin. Reaction R09395. No gene is listed for this step.
4. Molybdopterin <=> Adenylated molybdopterin. ATP + Molybdopterin <=> Diphosphate + Adenylated molybdopterin (R09726, EC 2.7.7.75). Catalysed by molybdopterin adenylyltransferase: B2904_orf1457.
5. Adenylated molybdopterin <=> Molybdoenzyme molybdenum cofactor. Adenylated molybdopterin + Molybdate <=> Molybdoenzyme molybdenum cofactor + AMP + H2O (R09735, EC 2.10.1.1). Catalysed by molybdopterin molybdotransferase: moeA (B2904_orf1452).

[Pyrimidine deoxyribonucleotide biosynthesis, UDP => dTTP (module M00938, partly present)]
1. UDP <=> dUDP. Reaction R02018 (nrdA, B2904_orf874), as in step 7 of module M00053.
2. dUDP <=> dUTP. Reaction R02331. No gene is listed for this step.
3. dUTP <=> dUMP. dUTP + H2O <=> dUMP + Diphosphate (R02100, EC 3.6.1.23). Catalysed by dUTP diphosphatase: B2904_orf1366.
4. dUMP <=> dTMP. dUMP + 5,10-Methylenetetrahydrofolate <=> Dihydrofolate + dTMP (R02101, EC 2.1.1.45). Catalysed by thymidylate synthase: B2904_orf1122.
5. dTMP <=> dTDP. ATP + dTMP <=> ADP + dTDP (R02094, EC 2.7.4.9). Catalysed by dTMP kinase: B2904_orf1887.
6. dTDP <=> dTTP. Reaction R02093. No gene is listed for this step.

[Flavone degradation, luteolin/apigenin => DHCA/phloretate (module M00967, partly present)]
1. Luteolin <=> Eriodictyol (R13069). Catalysed by flavone/flavonol reductase: wrbA (B2904_orf763).
2. Eriodictyol <=> 3-Hydroxyphloretin. Eriodictyol + NADH + H+ <=> 3-Hydroxyphloretin + NAD+ (R13072). Catalysed by flavanone/flavanol-cleaving reductase: B2904_orf1599.
3. 3-Hydroxyphloretin <=> 3,4-Dihydroxyphenylpropanoate + Phloroglucinol. Reaction R13082. No gene is listed for this step.
4. New starting compound: Apigenin <=> Naringenin (R13066). Catalysed by flavone/flavonol reductase: wrbA.
5. Naringenin <=> Phloretin. Naringenin + NADH + H+ <=> Phloretin + NAD+ (R13073). Catalysed by flavanone/flavanol-cleaving reductase: B2904_orf1599.
6. Phloretin <=> Phloretate + Phloroglucinol. Reaction R02901. No gene is listed for this step.

[Adenine ribonucleotide degradation, AMP => Urate (module M00958, partly present)]
1. AMP <=> IMP. Reaction R00181. No gene is listed for this step.
